Biotin biosynthesis in Shewanella pealeana ATCC 700345
Subsystem of Shewanella_pealeana_ATCC_700345_SEED_model (yw595/SEED), a genome-scale metabolic model of Shewanella pealeana ATCC 700345. It holds 4 reactions and 4 genes.

reaction | equation | compartment | EC | gene rule | PMID
rxn02297: 6-Carboxyhexanoyl-CoA:L-alanine C-carboxyhexanoyltransferase | L-Alanine + H+ + Pimeloyl-CoA -> CoA + CO2 + 8-Amino-7-oxononanoate | cytosol | 2.3.1.47 | peg.1552 | -
rxn02312: S-Adenosyl-L-methionine:8-amino-7-oxononanoate aminotransferase | S-Adenosyl-L-methionine + 8-Amino-7-oxononanoate <-> 7-8-Diaminononanoate + S-Adenosyl-4-methylthio-2-oxobutanoate | cytosol | 2.6.1.62 | peg.1550 | -
rxn02277: 7,8-Diaminononanoate:carbon-dioxide cyclo-ligase | ATP + CO2 + 7-8-Diaminononanoate -> ADP + Phosphate + 3 H+ + Dethiobiotin | cytosol | 6.3.3.3 | peg.1554 | -
rxn00792: Biotin:CoA ligase (AMP-forming) | PPi + Biotinyl-5-AMP -> ATP + H+ + BIOT | cytosol | 6.2.1.11 | peg.150 | -

Genes: peg.1552, peg.150, peg.1554, peg.1550